Pentose phosphate pathway in Lactiplantibacillus plantarum
Subsystem of Lactobacillus plantarum strain Nizo2262 (Tjmoutinho/Lactobacillus), a genome-scale metabolic model of Lactiplantibacillus plantarum. It holds 16 reactions and 23 genes.
The model file names no subsystems; reactions are grouped by the subsystem or pathway that their identifiers have in BiGG, VMH, KEGG or MetaCyc, so a group may be only a fragment of its pathway.

1. beta-D-Glucose:NAD+ 1-oxoreductase (rxn01108_c), EC 1.1.1.118, 1.1.1.47
   NAD + beta-D-Glucose <-> NADH + H+ + Gluconolactone  (cytosol)
   Genes: 1590_._236_._peg_._2520 or 1590_._236_._peg_._2520

2. beta-D-Glucose:NADP+ 1-oxoreductase (rxn01109_c), EC 1.1.1.119, 1.1.1.47
   NADP + beta-D-Glucose <-> NADPH + H+ + Gluconolactone  (cytosol)
   Genes: 1590_._236_._peg_._2520 or 1590_._236_._peg_._2520

3. ATP:D-ribose 5-phosphotransferase (rxn00772_c), EC 2.7.1.15
   ATP + D-Ribose <-> ADP + H+ + ribose-5-phosphate  (cytosol)
   Genes: 1590_._236_._peg_._493 or 1590_._236_._peg_._768

4. ATP:D-ribose-5-phosphate diphosphotransferase (rxn00770_c), EC 2.7.6.1
   ATP + ribose-5-phosphate <-> AMP + H+ + PRPP  (cytosol)
   Genes: 1590_._236_._peg_._56 or 1590_._236_._peg_._686

5. Sedoheptulose-7-phosphate:D-glyceraldehyde-3-phosphate glycolaldehyde transferase (rxn01200_c), EC 2.2.1.1
   Glyceraldehyde3-phosphate + Sedoheptulose7-phosphate <-> ribose-5-phosphate + D-Xylulose5-phosphate  (cytosol)
   Genes: 1590_._236_._peg_._2248 or 1590_._236_._peg_._2286 or 1590_._236_._peg_._2611

6. D-Ribose 1,5-phosphomutase (rxn00778_c), EC 5.4.2.2, 5.4.2.7
   Ribose 1-phosphate <-> ribose-5-phosphate  (cytosol)
   Genes: 1590_._236_._peg_._415 or 1590_._236_._peg_._443

7. D-Ribulose-5-phosphate 3-epimerase (rxn01116_c), EC 5.1.3.1
   D-Ribulose5-phosphate <-> D-Xylulose5-phosphate  (cytosol)
   Genes: (1590_._236_._peg_._1356 or 1590_._236_._peg_._2609) or 1590_._236_._peg_._2838

8. D-Xylulose 5-phosphate D-glyceraldehyde-3-phosphate-lyase (adding phosphate; acetyl-phosphate-forming) (rxn01187_c), EC 4.1.2.22, 4.1.2.9
   Phosphate + D-Xylulose5-phosphate -> H2O + Glyceraldehyde3-phosphate + Acetylphosphate  (cytosol)
   Genes: 1590_._236_._peg_._1807 or 1590_._236_._peg_._2598

9. 2-dehydro-3-deoxy-D-gluconate-6-phosphate D-glyceraldehyde-3-phosphate-lyase (rxn03884_c), EC 4.1.2.-, 4.1.2.14
   2-Keto-3-deoxy-6-phosphogluconate <-> Pyruvate + Glyceraldehyde3-phosphate  (cytosol)
   Genes: 1590_._236_._peg_._605 and 1590_._236_._peg_._605

10. sedoheptulose-7-phosphate:D-glyceraldehyde-3-phosphate glyceronetransferase (rxn01333_c), EC 2.2.1.2
   Glyceraldehyde3-phosphate + Sedoheptulose7-phosphate <-> D-fructose-6-phosphate + D-Erythrose4-phosphate  (cytosol)
   Genes: 1590_._236_._peg_._2610

11. ATP:2-dehydro-3-deoxy-D-gluconate 6-phosphotransferase (rxn01123_c), EC 2.7.1.178, 2.7.1.45
   ATP + 2-keto-3-deoxygluconate <-> ADP + H+ + 2-Keto-3-deoxy-6-phosphogluconate  (cytosol)
   Genes: 1590_._236_._peg_._375

12. Deoxyribokinase (rxn01987_c), EC 2.7.1.15
   ADP + H+ + deoxyribose-5-phosphate <-> ATP + Thyminose  (cytosol)
   Genes: 1590_._236_._peg_._493 or 1590_._236_._peg_._768

13. ATP:D-Gluconate 6-phosphotransferase (rxn01275_c), EC 2.7.1.12
   ATP + GLCN <-> ADP + H+ + 6-Phospho-D-gluconate  (cytosol)
   Genes: 1590_._236_._peg_._2791 or 1590_._236_._peg_._2791

14. 6-Phospho-D-gluconate:NADP+ 2-oxidoreductase (decarboxylating) (rxn01115_c), EC 1.1.1.351, 1.1.1.44
   NADP + 6-Phospho-D-gluconate -> NADPH + CO2 + D-Ribulose5-phosphate  (cytosol)
   Genes: 1590_._236_._peg_._1427 or 1590_._236_._peg_._2790

15. beta-D-Glucose-6-phosphate:NADP+ 1-oxoreductase (rxn01975_c), EC 1.1.1.49
   NADP + beta-D-Glucose 6-phosphate <-> NADPH + H+ + 6-phospho-D-glucono-1-5-lactone  (cytosol)
   Genes: 1590_._236_._peg_._1826

16. 6-Phospho-D-glucono-1,5-lactone lactonohydrolase (rxn01476_c), EC 3.1.1.31
   H2O + 6-phospho-D-glucono-1-5-lactone -> H+ + 6-Phospho-D-gluconate  (cytosol)
   Genes: 1590_._236_._peg_._638

Genes: 1590_._236_._peg_._2520, 1590_._236_._peg_._605, 1590_._236_._peg_._493, 1590_._236_._peg_._768, 1590_._236_._peg_._375, 1590_._236_._peg_._1356, 1590_._236_._peg_._2609, 1590_._236_._peg_._2838, 1590_._236_._peg_._638, 1590_._236_._peg_._2610, 1590_._236_._peg_._56, 1590_._236_._peg_._686, 1590_._236_._peg_._1427, 1590_._236_._peg_._2790, 1590_._236_._peg_._1807, 1590_._236_._peg_._2598, 1590_._236_._peg_._2248, 1590_._236_._peg_._2286, 1590_._236_._peg_._2611, 1590_._236_._peg_._2791, 1590_._236_._peg_._1826, 1590_._236_._peg_._415, 1590_._236_._peg_._443